Cardiolipin Biosynthesis CL(18:2(9Z,11Z)/20:4(5Z,8Z,11Z,14Z)/18:2(9Z,12Z)/18:2(9Z,12Z)) (SMP0294215)

Organism: Mus musculus
Category: Metabolite Pathway / Metabolic

Reactions among these elements
1. Dihydroxyacetone phosphate + NADH => Glycerol 3-phosphate + NAD; catalyst: Glycerol-3-phosphate dehydrogenase [NAD(+)], cytoplasmic (Gpd1)

Proteins
Glycerol-3-phosphate dehydrogenase [NAD(+)], cytoplasmic (Gpd1, P13707); Glycerol-3-phosphate dehydrogenase [NAD(+)], cytoplasmic (Gpd1, Q5DTS5); 1-Acyl-sn-glycerol-3-phosphate acyltransferase epsilon (Agpat5, Q9D1E8); 1-acyl-sn-glycerol-3-phosphate acyltransferase epsilon (Agpat5, Q8CGN6); Phosphatidate cytidylyltransferase 2 (Cds2, Q99L43); Phosphatidate cytidylyltransferase 2 (Cds2, Q6NSU1); CDP-diacylglycerol--glycerol-3-phosphate 3-phosphatidyltransferase, mitochondrial (Pgs1, Q8BHF7); CDP-diacylglycerol--glycerol-3-phosphate 3-phosphatidyltransferase, mitochondrial (Pgs1, Q8R4R7); Phosphatidylglycerophosphatase and protein-tyrosine phosphatase 1 (Ptpmt1, Q66GT5); Phosphatidylglycerophosphatase and protein-tyrosine phosphatase 1 (Ptpmt1, Q9D622); Glycerol-3-phosphate acyltransferase; Cardiolipin synthase

Genes in the diagram
Gpam, Crls1

Metabolites
(9Z,11Z)-Octadecadienoyl-CoA; Arachidonyl-CoA; CDP-DG(18:2(9Z,12Z)/18:2(9Z,12Z)); Coenzyme A; Cytidine monophosphate; Cytidine triphosphate; Dihydroxyacetone phosphate; Glycerol 3-phosphate; Hydrogen Ion; NAD; NADH; PG(16:0/16:0); Phosphate; Pyrophosphate; Water

Description
Cardiolipin (CL) is an important component of the inner mitochondrial membrane where it constitutes about 20% of the total lipid composition. It is essential for the optimal function of numerous enzymes that are involved in mitochondrial energy metabolism (Wikipedia). Cardiolipin biosynthesis occurs mainly in the mitochondria, but there also exists an alternative synthesis route for CDP-diacylglycerol that takes place in the endoplasmic reticulum. This second route may supplement this pathway. All membrane-localized enzymes are coloured dark green in the image. First, dihydroxyacetone phosphate (or glycerone phosphate) from glycolysis is used by the cytosolic enzyme glycerol-3-phosphate dehydrogenase [NAD(+)] to synthesize sn-glycerol 3-phosphate. Second, the mitochondrial outer membrane enzyme glycerol-3-phosphate acyltransferase esterifies an acyl-group to the sn-1 position of sn-glycerol 3-phosphate to form 1-acyl-sn-glycerol 3-phosphate (lysophosphatidic acid or LPA). Third, the enzyme 1-acyl-sn-glycerol-3-phosphate acyltransferase converts LPA into phosphatidic acid (PA or 1,2-diacyl-sn-glycerol 3-phosphate) by esterifying an acyl-group to the sn-2 position of the glycerol backbone. PA is then transferred to the inner mitochondrial membrane to continue cardiolipin synthesis. Fourth, magnesium-dependent phosphatidate cytidylyltransferase catalyzes the conversion of PA into CDP-diacylglycerol. Fifth, CDP-diacylglycerol--glycerol-3-phosphate 3-phosphatidyltransferase synthesizes phosphatidylglycerophosphate (PGP). Sixth, phosphatidylglycerophosphatase and protein-tyrosine phosphatase dephosphorylates PGP to form phosphatidylglycerol (PG). Last, cardiolipin synthase catalyzes the synthesis of cardiolipin by transferring a phosphatidyl group from a second CDP-diacylglycerol to PG. It requires a divalent metal cation cofactor.

References
PMID 3027100, PMID 3755721, PMID 3015943, PMID 1721057, PMID 16682971, PMID 16141072